bin1.mdl (vicru93/Community-scale-metabolic-modelling-in-AD): Nucleotide Salvage Pathway
Organism: an organism or community that the file does not name
3 reactions and 4 genes.
The model file names no subsystems; reactions are grouped by the subsystem or pathway that their identifiers have in BiGG, VMH, KEGG or MetaCyc, so a group may be only a fragment of its pathway.

1. 5'-nucleotidase (dIMP) (rxn09010_c0), EC 3.1.3.5
   H2O + dIMP => Phosphate + Deoxyinosine  (cytosol)
   Genes: Desemzia_incerta.CDS.1651_mRNA and Desemzia_incerta.CDS.1651

2. Nucleoside triphosphate pyrophosphorylase (dttp) (rxn09014_c0), EC 3.6.1.-
   H2O + TTP => PPi + 2 H+ + dTMP  (cytosol)
   Genes: Desemzia_incerta.CDS.1511 and Desemzia_incerta.CDS.1511_mRNA

3. ATP aminohydrolase (rxn00064_c0), EC 3.5.4.18
   H2O + ATP + H+ => NH3 + ITP  (cytosol)